blankName (saracardoso/Metabolic_Models): Leukotriene metabolism (part 1 of 2)
Organism: Homo sapiens
169 reactions and 205 genes.

1. MAR01084, EC 2.3.2.2
   H+ + leukotriene C4 → 5-L-gamma-glutamyl + LTD4  (extracellular)
   Genes: GGT5 or GGT1 or GGTLC2 or GGT7 or GGT2P or GGTLC1 or GGT6
   Evidence: PMID 6122208
   MetaNetX MNXR113275 Closed in the default model.

2. MAR01085, EC 3.4.13.19
   H2O + LTD4 → glycine + leukotriene E4  (extracellular)
   Genes: DPEP1 or DPEP3 or DPEP2
   Evidence: PMID 3563417, 6293969
   KEGG R05055; MetaNetX MNXR109294 Closed in the default model.

3. MAR01088, EC 2.3.1.-
   CoA + H+ + N-acetyl-LTE4 ⇌ acetyl-CoA + leukotriene E4  (cytosol)
   Genes: ZDHHC6 or HHAT or LPCAT2 or NAT14 or SH3GLB1 or ZDHHC8 or PNPLA3 or NAA10 or PORCN or ZDHHC15 or PLA2G15 or ZDHHC2 or YKT6 or NAT9 or NAA40 or LPCAT3 or NAA50 or NAA60 or LPGAT1 or MBOAT7 or PLAAT2 or NAT10 or ZDHHC4 or ESCO1 or MBOAT2 or NAT8 or LIPT1 or LPCAT1 or ZDHHC7 or ZDHHC5 or ZDHHC1 or ZDHHC12 or ZDHHC3 or ZDHHC19 or NAT16 or ZDHHC16 or ESCO2 or MBOAT1 or LCLAT1 or NAA20 or ZDHHC24 or ZDHHC14 or ZDHHC21 or LPCAT4 or ZDHHC13 or ZDHHC22 or MBOAT4 or ZDHHC20 or DGAT2L6 or ZDHHC23 or SATL1 or ZDHHC17 or ZDHHC9 or ZDHHC11 or GLYATL3 or ZDHHC18 or ZDHHC11B or NAA80
   Evidence: PMID 9870464, 9755286, 10833489, 9526099
   MetaNetX MNXR103657

4. MAR01087
   H+ + leukotriene E4 → 11-trans-LTE4  (cytosol)

5. MAR01091, EC 2.3.1.-
   CoA + H+ + N-acetyl-LTE4 ⇌ acetyl-CoA + leukotriene E4  (nucleus)
   Genes: ZDHHC6 or HHAT or LPCAT2 or NAT14 or SH3GLB1 or ZDHHC8 or PNPLA3 or NAA10 or PORCN or ZDHHC15 or PLA2G15 or ZDHHC2 or YKT6 or NAT9 or NAA40 or LPCAT3 or NAA50 or NAA60 or LPGAT1 or MBOAT7 or PLAAT2 or NAT10 or ZDHHC4 or ESCO1 or MBOAT2 or NAT8 or LIPT1 or LPCAT1 or ZDHHC7 or ZDHHC5 or ZDHHC1 or ZDHHC12 or ZDHHC3 or ZDHHC19 or NAT16 or ZDHHC16 or ESCO2 or MBOAT1 or LCLAT1 or NAA20 or ZDHHC24 or ZDHHC14 or ZDHHC21 or LPCAT4 or ZDHHC13 or ZDHHC22 or MBOAT4 or ZDHHC20 or DGAT2L6 or ZDHHC23 or SATL1 or ZDHHC17 or ZDHHC9 or ZDHHC11 or GLYATL3 or ZDHHC18 or ZDHHC11B or NAA80
   Evidence: PMID 9870464, 9755286, 10833489, 9526099
   MetaNetX MNXR103657

6. MAR01093, EC 1.13.11.31, 1.13.11.34
   5,6-epoxytetraene + H2O + NADP+ → H+ + leukotriene A4 + NADPH + O2  (cytosol)
   Genes: ALOX5 or ALOX12
   Evidence: PMID 10224163, 9870464, 11323741
   MetaNetX MNXR103781 Closed in the default model.

7. MAR01080, EC 3.3.2.6, 3.4.11.6
   H2O + leukotriene A4 → leukotriene B4  (cytosol)
   Genes: LTA4H or RNPEP
   Evidence: PMID 6490615, 2995393
   Rhea 22325, 22324; KEGG R03057; MetaNetX MNXR107919 Closed in the default model.

8. MAR01100, EC 1.1.1.184
   leukotriene B4 + NAD+ → 12-keto-LTB4 + H+ + NADH  (cytosol)
   Genes: DHRS4 or CBR1 or CBR3
   Evidence: PMID 9862787, 11368003, 9799565
   KEGG R03863; MetaNetX MNXR103764, MNXR108484

9. MAR01107, EC 1.14.13.30
   12-keto-LTB4 + H+ + NADPH + O2 → 12-oxo-20-hydroxy-LTB4 + H2O + NADP+  (cytosol)
   Genes: CYP4F11 or CYP4F22 or CYP4F2 or CYP4F8 or CYP4F3
   Evidence: PMID 9799565, 9862787, 11368003
   MetaNetX MNXR103772

10. MAR01109, EC 1.14.13.30
   12-oxo-20-hydroxy-LTB4 + H+ + NADPH + O2 → 12-oxo-20-dihydroxy-LTB4 + H2O + NADP+  (cytosol)
   Genes: CYP4F11 or CYP4F22 or CYP4F2 or CYP4F8 or CYP4F3
   Evidence: PMID 9799565, 9862787, 11368003
   MetaNetX MNXR103773

11. MAR01111, EC 1.14.13.30
   12-oxo-20-dihydroxy-LTB4 + H+ + NADPH + O2 → 12-oxo-20-trihydroxy-LTB4 + H2O + NADP+  (cytosol)
   Genes: CYP4F11 or CYP4F22 or CYP4F2 or CYP4F8 or CYP4F3
   Evidence: PMID 9799565, 9862787, 11368003
   MetaNetX MNXR103774

12. MAR01114
   12-oxo-20-carboxy-LTB4 + H+ + H2O ⇌ 12-oxo-20-trihydroxy-LTB4  (cytosol)
   Evidence: PMID 9799565, 9862787, 11368003
   MetaNetX MNXR103776

13. MAR01113
   12,20-dioxo-LTB4 + H2O ⇌ 12-oxo-20-dihydroxy-LTB4  (cytosol)
   Evidence: PMID 9799565, 9862787, 11368003
   MetaNetX MNXR103775

14. MAR01119, EC 2.5.1.18
   12-keto-LTB4 + GSH ⇌ 12-oxo-c-LTB3  (cytosol)
   Genes: MGST1 or GSTO2 or GSTP1 or MGST2 or GSTT2 or GSTZ1 or GSTT2B or GSTM1 or GSTM5 or GSTM3 or MGST3 or PTGES or GSTO1 or HPGDS or GSTM4 or GSTA4 or GSTA3 or GSTA5 or GSTK1 or GSTM2 or GSTA1 or GSTA2
   Evidence: PMID 8244977
   MetaNetX MNXR103551

15. MAR01123, EC 1.1.1.184
   10,11-dihydro-12R-hydroxy-LTC4 + NADP+ ⇌ 12-oxo-c-LTB3 + H+ + NADPH  (cytosol)
   Genes: DHRS4 or CBR1 or CBR3
   Evidence: PMID 8244977
   MetaNetX MNXR103552

16. MAR01228, EC 1.3.1.-
   12-keto-LTB4 + H+ + NADH → 10,11-dihydro-12-oxo-LTB4 + NAD+  (cytosol)
   Genes: PTGR1 or HSD17B12 or TECRL
   Evidence: PMID 9862787, 8244977
   MetaNetX MNXR103897 Closed in the default model.

17. MAR01231, EC 1.1.1.184
   10,11-dihydro-12-oxo-LTB4 + H+ + NADPH → 10,11-dihydro-LTB4 + NADP+  (cytosol)
   Genes: DHRS4 or CBR1 or CBR3
   Evidence: PMID 9862787, 8244977
   MetaNetX MNXR103900

18. MAR01234, EC 1.14.13.30
   10,11-dihydro-LTB4 + H+ + NADPH + O2 → 20-OH-10,11-dihydro-LTB4 + H2O + NADP+  (cytosol)
   Genes: CYP4F11 or CYP4F22 or CYP4F2 or CYP4F8 or CYP4F3
   Evidence: PMID 9862787, 8244977
   MetaNetX MNXR103902

19. MAR01236, EC 1.14.13.30
   20-OH-10,11-dihydro-LTB4 + H+ + NADPH + O2 → 10,11-dihydro-20-dihydroxy-LTB4 + H2O + NADP+  (cytosol)
   Genes: CYP4F11 or CYP4F22 or CYP4F2 or CYP4F8 or CYP4F3
   Evidence: PMID 9862787, 8244977
   MetaNetX MNXR103904

20. MAR01238, EC 1.14.13.30
   10,11-dihydro-20-dihydroxy-LTB4 + H+ + NADPH + O2 → 10,11-dihydro-20-trihydroxy-LTB4 + H2O + NADP+  (cytosol)
   Genes: CYP4F11 or CYP4F22 or CYP4F2 or CYP4F8 or CYP4F3
   Evidence: PMID 9862787, 8244977
   MetaNetX MNXR103903

21. MAR01241
   10,11-dihydro-20-trihydroxy-LTB4 ⇌ 20-COOH-10,11-dihydro-LTB4 + H+ + H2O  (cytosol)
   MetaNetX MNXR103905

22. MAR01244, EC 1.1.1.184
   20-COOH-10,11-dihydro-LTB4 + NADP+ → 20-COOH-LTB4 + H+ + NADPH  (cytosol)
   Genes: DHRS4 or CBR1 or CBR3
   Evidence: PMID 9862787, 8847485
   MetaNetX MNXR103987

23. MAR01132, EC 1.2.1.3
   20-COOH-LTB4 + 2 H+ + NADH ⇌ 20-oxo-LTB4 + H2O + NAD+  (cytosol)
   Genes: ALDH3A2 or ALDH2 or ALDH1B1 or ALDH9A1 or ALDH7A1
   Evidence: PMID 9799565, 9862787, 11368003
   MetaNetX MNXR103766

24. MAR01129, EC 1.1.1.1
   20-OH-LTB4 + NAD+ ⇌ 20-oxo-LTB4 + H+ + NADH  (cytosol)
   Genes: ADHFE1 or ADH6 or ADH1A or ADH7 or ADH1B or ADH5 or ADH4 or ADH1C
   Evidence: PMID 9862787, 11368003, 9799565
   MetaNetX MNXR103765

25. MAR01248, EC 6.2.1.3
   20-COOH-LTB4 + ATP + CoA → 20-CoA-20-oxo-LTB4 + AMP + PPi  (cytosol)
   Genes: ACSL4 or ACSBG1 or ACSL3 or ACSBG2 or SLC27A2 or ACSL1 or ACSL6 or ACSL5 or MEIKIN
   Evidence: PMID 9784915
   MetaNetX MNXR103965 Closed in the default model.

26. MAR01280, EC 1.1.1.184
   10,11-dihydro-12-epi-LTB4 + NADP+ ⇌ 10,11-dihydro-12-oxo-LTB4 + H+ + NADPH  (cytosol)
   Genes: DHRS4 or CBR1 or CBR3

27. MAR01126, EC 1.14.13.30
   H+ + leukotriene B4 + NADPH + O2 → 20-OH-LTB4 + H2O + NADP+  (cytosol)
   Genes: CYP4F11 or CYP4F22 or CYP4F2 or CYP4F8 or CYP4F3
   KEGG R03866; MetaNetX MNXR108486 Closed in the default model.

28. MAR01137, EC 1.14.13.30
   20-OH-LTB4 + H+ + NADPH + O2 → 20-dihydroxy-LTB4 + H2O + NADP+  (cytosol)
   Genes: CYP4F11 or CYP4F22 or CYP4F2 or CYP4F8 or CYP4F3
   Evidence: PMID 9799565, 9862787, 11368003
   KEGG R03866; MetaNetX MNXR103768

29. MAR01139, EC 1.14.13.30
   20-dihydroxy-LTB4 + H+ + NADPH + O2 → 20-trihydroxy-LTB4 + H2O + NADP+  (cytosol)
   Genes: CYP4F11 or CYP4F22 or CYP4F2 or CYP4F8 or CYP4F3
   Evidence: PMID 9799565, 9862787, 11368003
   MetaNetX MNXR103769

30. MAR01081, EC 4.4.1.20
   GSH + leukotriene A4 → leukotriene C4  (cytosol)
   Genes: LTC4S
   Evidence: PMID 8052639, 7937884
   Rhea 17619, 17617; KEGG R03059; MetaNetX MNXR101248

31. MAR04796, EC 2.3.2.2
   H2O + leukotriene C4 → glutamate + LTD4  (cytosol)
   Genes: GGT5 or GGT1 or GGTLC2 or GGT7 or GGT2P or GGT6 or GGTLC3
   Evidence: PMID 1968061
   KEGG R09875; MetaNetX MNXR100134, MNXR108487 Closed in the default model.

32. MAR01092
   H2O + leukotriene A4 → 12-epi-LTB4  (cytosol)

33. MAR01096, EC 1.13.11.31, 1.13.11.34
   H+ + leukotriene A4 + NADPH + O2 → 5,6-epoxytetraene + H2O + NADP+  (nucleus)
   Genes: ALOX5 or ALOX12
   Evidence: PMID 10224163, 9870464, 11323741
   MetaNetX MNXR103781

34. MAR01098, EC 1.1.1.-
   13,14-dihydro-15-oxo-lipoxin A4 + NADP+ ⇌ 15-oxo-lipoxin A4 + H+ + NADPH  (cytosol)
   Genes: HSD17B14 or HSD3B7 or DHRS2 or HTATIP2 or RDH10 or MDH1B or RDH12 or CBR4 or CTBP1 or RDH13 or BDH2 or HSD11B1L or SDR9C7 or SDR16C5 or HSD11B2 or SDR42E2 or SDR42E1 or WWOX or AKR1C1 or ADH5 or AKR1B10 or HSD17B11 or AKR1C4 or HSD17B8 or AKR1B15 or RDH14
   Evidence: PMID 10837478
   MetaNetX MNXR103587

35. MAR01097, EC 1.1.1.141
   15-oxo-lipoxin A4 + H+ + NADH ⇌ lipoxin A4 + NAD+  (cytosol)
   Genes: HPGD

36. MAR01099, EC 1.1.1.141
   13,14-dihydro-15-oxo-lipoxin A4 + H+ + NADPH ⇌ 13,14-dihydro-lipoxin A4 + NADP+  (cytosol)
   Genes: HPGD

37. MAR01101, EC 1.1.1.184
   leukotriene B4 + NAD+ → 12-keto-LTB4 + H+ + NADH  (mitochondria)
   Genes: DHRS4 or CBR1 or CBR3
   Evidence: PMID 9862787, 11368003, 9799565
   KEGG R03863; MetaNetX MNXR103764, MNXR108484

38. MAR01120, EC 2.5.1.18
   12-keto-LTB4 + GSH ⇌ 12-oxo-c-LTB3  (mitochondria)
   Genes: MGST1 or GSTO2 or GSTP1 or MGST2 or GSTT2 or GSTZ1 or GSTT2B or GSTM1 or GSTM5 or GSTM3 or MGST3 or PTGES or GSTO1 or HPGDS or GSTM4 or GSTA4 or GSTA3 or GSTA5 or GSTK1 or GSTM2 or GSTA1 or GSTA2
   Evidence: PMID 8244977
   MetaNetX MNXR103551

39. MAR01124, EC 1.1.1.184
   10,11-dihydro-12R-hydroxy-LTC4 + NADP+ ⇌ 12-oxo-c-LTB3 + H+ + NADPH  (mitochondria)
   Genes: DHRS4 or CBR1 or CBR3
   Evidence: PMID 8244977
   MetaNetX MNXR103552

40. MAR01229, EC 1.3.1.-
   12-keto-LTB4 + H+ + NADH → 10,11-dihydro-12-oxo-LTB4 + NAD+  (mitochondria)
   Genes: PTGR1 or HSD17B12 or TECRL
   Evidence: PMID 9862787, 8244977
   MetaNetX MNXR103898

41. MAR01232, EC 1.1.1.184
   10,11-dihydro-12-oxo-LTB4 + H+ + NADPH → 10,11-dihydro-LTB4 + NADP+  (mitochondria)
   Genes: DHRS4 or CBR1 or CBR3
   Evidence: PMID 9862787, 8244977
   MetaNetX MNXR103901

42. MAR01264, EC 6.2.1.3
   10,11-dihydro-LTB4-CoA + AMP + PPi ⇌ 10,11-dihydro-LTB4 + ATP + CoA  (mitochondria)
   Genes: ACSL4 or ACSBG1 or ACSL3 or ACSBG2 or SLC27A2 or ACSL1 or ACSL6 or ACSL5 or MEIKIN
   Evidence: PMID 9784915
   MetaNetX MNXR103911

43. MAR01281, EC 1.1.1.184
   10,11-dihydro-12-epi-LTB4 + NADP+ ⇌ 10,11-dihydro-12-oxo-LTB4 + H+ + NADPH  (mitochondria)
   Genes: DHRS4 or CBR1 or CBR3

44. MAR01102, EC 1.1.1.184
   leukotriene B4 + NADP+ → 12-keto-LTB4 + H+ + NADPH  (mitochondria)
   Genes: DHRS4 or CBR1 or CBR3
   Evidence: PMID 7929234, 1326548
   KEGG R03864; MetaNetX MNXR103916, MNXR108485

45. MAR01103, EC 1.1.1.184
   leukotriene B4 + NAD+ → 12-keto-LTB4 + H+ + NADH  (endoplasmic reticulum)
   Genes: DHRS4 or CBR1 or CBR3
   Evidence: PMID 9862787, 11368003, 9799565
   KEGG R03863; MetaNetX MNXR103764, MNXR108484

46. MAR01108, EC 1.14.13.30
   12-keto-LTB4 + H+ + NADPH + O2 → 12-oxo-20-hydroxy-LTB4 + H2O + NADP+  (endoplasmic reticulum)
   Genes: CYP4F11 or CYP4F22 or CYP4F2 or CYP4F8 or CYP4F3
   Evidence: PMID 9799565, 9862787, 11368003
   MetaNetX MNXR103772

47. MAR01110, EC 1.14.13.30
   12-oxo-20-hydroxy-LTB4 + H+ + NADPH + O2 → 12-oxo-20-dihydroxy-LTB4 + H2O + NADP+  (endoplasmic reticulum)
   Genes: CYP4F11 or CYP4F22 or CYP4F2 or CYP4F8 or CYP4F3
   Evidence: PMID 9799565, 9862787, 11368003
   MetaNetX MNXR103773

48. MAR01112, EC 1.14.13.30
   12-oxo-20-dihydroxy-LTB4 + H+ + NADPH + O2 → 12-oxo-20-trihydroxy-LTB4 + H2O + NADP+  (endoplasmic reticulum)
   Genes: CYP4F11 or CYP4F22 or CYP4F2 or CYP4F8 or CYP4F3
   Evidence: PMID 9799565, 9862787, 11368003
   MetaNetX MNXR103774

49. MAR01115
   12-oxo-20-carboxy-LTB4 + H+ + H2O ⇌ 12-oxo-20-trihydroxy-LTB4  (endoplasmic reticulum)
   Evidence: PMID 9799565, 9862787, 11368003

50. MAR01121, EC 2.5.1.18
   12-keto-LTB4 + GSH ⇌ 12-oxo-c-LTB3  (endoplasmic reticulum)
   Genes: MGST1 or GSTO2 or GSTP1 or MGST2 or GSTT2 or GSTZ1 or GSTT2B or GSTM1 or GSTM5 or GSTM3 or MGST3 or PTGES or GSTO1 or HPGDS or GSTM4 or GSTA4 or GSTA3 or GSTA5 or GSTK1 or GSTM2 or GSTA1 or GSTA2
   Evidence: PMID 8244977
   MetaNetX MNXR103551

51. MAR01105, EC 1.1.1.184
   leukotriene B4 + NADP+ → 12-keto-LTB4 + H+ + NADPH  (peroxisome)
   Genes: DHRS4 or CBR1 or CBR3
   Evidence: PMID 7929234, 1326548
   KEGG R03864; MetaNetX MNXR103916, MNXR108485

52. MAR01122, EC 2.5.1.18
   12-keto-LTB4 + GSH ⇌ 12-oxo-c-LTB3  (peroxisome)
   Genes: MGST1 or GSTO2 or GSTP1 or MGST2 or GSTT2 or GSTZ1 or GSTT2B or GSTM1 or GSTM5 or GSTM3 or MGST3 or PTGES or GSTO1 or HPGDS or GSTM4 or GSTA4 or GSTA3 or GSTA5 or GSTK1 or GSTM2 or GSTA1 or GSTA2
   Evidence: PMID 8244977
   MetaNetX MNXR103551

53. MAR01125, EC 1.1.1.184
   10,11-dihydro-12R-hydroxy-LTC4 + NADP+ ⇌ 12-oxo-c-LTB3 + H+ + NADPH  (peroxisome)
   Genes: DHRS4 or CBR1 or CBR3
   Evidence: PMID 8244977
   MetaNetX MNXR103552

54. MAR01230, EC 1.3.1.-
   12-keto-LTB4 + H+ + NADH → 10,11-dihydro-12-oxo-LTB4 + NAD+  (peroxisome)
   Genes: PTGR1 or HSD17B12 or TECRL
   Evidence: PMID 9862787, 8244977
   MetaNetX MNXR103898

55. MAR01233, EC 1.1.1.184
   10,11-dihydro-12-oxo-LTB4 + H+ + NADPH → 10,11-dihydro-LTB4 + NADP+  (peroxisome)
   Genes: DHRS4 or CBR1 or CBR3
   Evidence: PMID 9862787, 8244977
   MetaNetX MNXR103901

56. MAR01266, EC 6.2.1.3
   10,11-dihydro-LTB4-CoA + AMP + PPi ⇌ 10,11-dihydro-LTB4 + ATP + CoA  (peroxisome)
   Genes: ACSL4 or ACSBG1 or ACSL3 or ACSBG2 or SLC27A2 or ACSL1 or ACSL6 or ACSL5 or MEIKIN
   Evidence: PMID 9784915
   MetaNetX MNXR103911

57. MAR01282, EC 1.1.1.184
   10,11-dihydro-12-epi-LTB4 + NADP+ ⇌ 10,11-dihydro-12-oxo-LTB4 + H+ + NADPH  (peroxisome)
   Genes: DHRS4 or CBR1 or CBR3

58. MAR01106, EC 1.1.1.184
   leukotriene B4 + NAD+ → 12-keto-LTB4 + H+ + NADH  (peroxisome)
   Genes: DHRS4 or CBR1 or CBR3
   Evidence: PMID 9862787, 11368003, 9799565
   KEGG R03863; MetaNetX MNXR103764, MNXR108484

59. MAR01116, EC 1.1.1.184
   12-oxo-10,11-dihydro-20-COOH-LTB4 + NADP+ ⇌ 12-oxo-20-carboxy-LTB4 + H+ + NADPH  (cytosol)
   Genes: DHRS4 or CBR1 or CBR3
   Evidence: PMID 8244977, 9862787
   MetaNetX MNXR103986

60. MAR01117, EC 1.1.1.184
   12-oxo-10,11-dihydro-20-COOH-LTB4 + NADP+ ⇌ 12-oxo-20-carboxy-LTB4 + H+ + NADPH  (endoplasmic reticulum)
   Genes: DHRS4 or CBR1 or CBR3
   Evidence: PMID 8244977, 9862787
   MetaNetX MNXR103986

61. MAR01127, EC 1.14.13.30
   H+ + leukotriene B4 + NADPH + O2 → 20-OH-LTB4 + H2O + NADP+  (mitochondria)
   Genes: CYP4F11 or CYP4F22 or CYP4F2 or CYP4F8 or CYP4F3
   KEGG R03866; MetaNetX MNXR108486 Closed in the default model.

62. MAR01130, EC 1.1.1.1
   20-OH-LTB4 + NAD+ → 20-oxo-LTB4 + H+ + NADH  (mitochondria)
   Genes: ADHFE1 or ADH6 or ADH1A or ADH7 or ADH1B or ADH5 or ADH4 or ADH1C
   Evidence: PMID 9862787, 11368003, 9799565
   MetaNetX MNXR103765 Closed in the default model.

63. MAR01128, EC 1.14.13.30
   H+ + leukotriene B4 + NADPH + O2 → 20-OH-LTB4 + H2O + NADP+  (endoplasmic reticulum)
   Genes: CYP4F11 or CYP4F22 or CYP4F2 or CYP4F8 or CYP4F3
   KEGG R03866; MetaNetX MNXR108486 Closed in the default model.

64. MAR01131, EC 1.1.1.1
   20-OH-LTB4 + NAD+ → 20-oxo-LTB4 + H+ + NADH  (endoplasmic reticulum)
   Genes: ADHFE1 or ADH6 or ADH1A or ADH7 or ADH1B or ADH5 or ADH4 or ADH1C
   Evidence: PMID 9862787, 11368003, 9799565
   MetaNetX MNXR103765 Closed in the default model.

65. MAR01138, EC 1.14.13.30
   20-OH-LTB4 + H+ + NADPH + O2 → 20-dihydroxy-LTB4 + H2O + NADP+  (endoplasmic reticulum)
   Genes: CYP4F11 or CYP4F22 or CYP4F2 or CYP4F8 or CYP4F3
   Evidence: PMID 9799565, 9862787, 11368003
   KEGG R03866; MetaNetX MNXR103768 Closed in the default model.

66. MAR01136
   20-dihydroxy-LTB4 → 20-oxo-LTB4 + H2O  (endoplasmic reticulum)
   Evidence: PMID 9799565, 9862787, 11368003
   MetaNetX MNXR103771 Closed in the default model.

67. MAR01140, EC 1.14.13.30
   20-dihydroxy-LTB4 + H+ + NADPH + O2 → 20-trihydroxy-LTB4 + H2O + NADP+  (endoplasmic reticulum)
   Genes: CYP4F11 or CYP4F22 or CYP4F2 or CYP4F8 or CYP4F3
   Evidence: PMID 9799565, 9862787, 11368003
   MetaNetX MNXR103769 Closed in the default model.

68. MAR01134, EC 1.2.1.3
   20-COOH-LTB4 + 2 H+ + NADH → 20-oxo-LTB4 + H2O + NAD+  (endoplasmic reticulum)
   Genes: ALDH3A2 or ALDH2 or ALDH1B1 or ALDH9A1 or ALDH7A1
   Evidence: PMID 9799565, 9862787, 11368003
   MetaNetX MNXR103766 Closed in the default model.

69. MAR01142
   20-COOH-LTB4 + H+ + H2O → 20-trihydroxy-LTB4  (endoplasmic reticulum)
   Evidence: PMID 9799565, 9862787, 11368003
   MetaNetX MNXR103770 Closed in the default model.

70. MAR01146, EC 1.1.1.184
   5-oxo-6-trans-LTB4 + H+ + NADPH ⇌ 6-trans-LTB4 + NADP+  (cytosol)
   Genes: DHRS4 or CBR1 or CBR3
   Evidence: PMID 9694844
   MetaNetX MNXR103868

71. MAR01147, EC 1.1.1.184
   5-oxo-6-trans-LTB4 + H+ + NADPH ⇌ 6-trans-LTB4 + NADP+  (mitochondria)
   Genes: DHRS4 or CBR1 or CBR3
   Evidence: PMID 9694844
   MetaNetX MNXR103869

72. MAR01148, EC 1.1.1.184
   5-oxo-6-trans-LTB4 + H+ + NADPH ⇌ 6-trans-LTB4 + NADP+  (peroxisome)
   Genes: DHRS4 or CBR1 or CBR3
   Evidence: PMID 9694844
   MetaNetX MNXR103869

73. MAR01149
   5-oxo-6-trans-LTB4 + H+ + NADPH ⇌ 6,7-dihydro-5-oxo-LTB4 + NADP+  (cytosol)
   Genes: CYP3A43 or CYP2D6 or CYP3A5 or CYP2C18 or CYP2E1 or CYP2J2 or CYP19A1 or CYP1B1 or CYP2C9 or CYP2C8 or CYP1A1 or CYP1A2 or CYP4B1 or CYP2U1 or CYP3A4 or CYP3A7 or CYP2S1 or CYP4F11 or CYP4Z1 or CYP4F12 or CYP4X1 or CYP4F8 or CYP2B6 or CYP2F1 or CYP2A13 or CYP2A7 or CYP2A6 or CYP3A7-CYP3A51P
   MetaNetX MNXR103870

74. MAR01153, EC 1.14.14.1
   6,7-dihydro-5-oxo-LTB4 + H+ + NADPH ⇌ 6,7-dihydro-LTB4 + NADP+  (cytosol)
   Genes: CYP3A43 or CYP2D6 or CYP3A5 or CYP2C18 or CYP2E1 or CYP2J2 or CYP19A1 or CYP1B1 or CYP2C9 or CYP2C8 or CYP1A1 or CYP1A2 or CYP4B1 or CYP2U1 or CYP3A4 or CYP3A7 or CYP2C19 or CYP2S1 or CYP4F11 or CYP4Z1 or CYP4F12 or CYP4X1 or CYP4F8 or CYP2B6 or CYP2F1 or CYP2A13 or CYP2A7 or CYP2A6 or CYP3A7-CYP3A51P
   Evidence: PMID 9694844
   MetaNetX MNXR103871

75. MAR01157, EC 6.2.1.3
   5-oxo-12(R)-hydroxy-eicosa-(8E,10E,14Z)-trienoyl-CoA + AMP + PPi ⇌ 6,7-dihydro-5-oxo-LTB4 + ATP + CoA  (cytosol)
   Genes: ACSL4 or ACSBG1 or ACSL3 or ACSBG2 or SLC27A2 or ACSL1 or ACSL6 or ACSL5 or MEIKIN
   Evidence: PMID 9784915
   MetaNetX MNXR103873

76. MAR01150
   5-oxo-6-trans-LTB4 + H+ + NADPH ⇌ 6,7-dihydro-5-oxo-LTB4 + NADP+  (mitochondria)
   Genes: CYP3A43 or CYP2D6 or CYP3A5 or CYP2C18 or CYP2E1 or CYP2J2 or CYP19A1 or CYP1B1 or CYP2C9 or CYP2C8 or CYP1A1 or CYP1A2 or CYP4B1 or CYP2U1 or CYP3A4 or CYP3A7 or CYP2S1 or CYP4F11 or CYP4Z1 or CYP4F12 or CYP4X1 or CYP4F8 or CYP2B6 or CYP2F1 or CYP2A13 or CYP2A7 or CYP2A6 or CYP3A7-CYP3A51P
   MetaNetX MNXR103870

77. MAR01154, EC 1.14.14.1
   6,7-dihydro-5-oxo-LTB4 + H+ + NADPH ⇌ 6,7-dihydro-LTB4 + NADP+  (mitochondria)
   Genes: CYP3A43 or CYP2D6 or CYP3A5 or CYP2C18 or CYP2E1 or CYP2J2 or CYP19A1 or CYP1B1 or CYP2C9 or CYP2C8 or CYP1A1 or CYP1A2 or CYP4B1 or CYP2U1 or CYP3A4 or CYP3A7 or CYP2C19 or CYP2S1 or CYP4F11 or CYP4Z1 or CYP4F12 or CYP4X1 or CYP4F8 or CYP2B6 or CYP2F1 or CYP2A13 or CYP2A7 or CYP2A6 or CYP3A7-CYP3A51P
   Evidence: PMID 9694844

78. MAR01151
   5-oxo-6-trans-LTB4 + H+ + NADPH ⇌ 6,7-dihydro-5-oxo-LTB4 + NADP+  (endoplasmic reticulum)
   Genes: CYP3A43 or CYP2D6 or CYP3A5 or CYP2C18 or CYP2E1 or CYP2J2 or CYP19A1 or CYP1B1 or CYP2C9 or CYP2C8 or CYP1A1 or CYP1A2 or CYP4B1 or CYP2U1 or CYP3A4 or CYP3A7 or CYP2S1 or CYP4F11 or CYP4Z1 or CYP4F12 or CYP4X1 or CYP4F8 or CYP2B6 or CYP2F1 or CYP2A13 or CYP2A7 or CYP2A6 or CYP3A7-CYP3A51P
   MetaNetX MNXR103870

79. MAR01155, EC 1.14.14.1
   6,7-dihydro-5-oxo-LTB4 + H+ + NADPH ⇌ 6,7-dihydro-LTB4 + NADP+  (endoplasmic reticulum)
   Genes: CYP3A43 or CYP2D6 or CYP3A5 or CYP2C18 or CYP2E1 or CYP2J2 or CYP19A1 or CYP1B1 or CYP2C9 or CYP2C8 or CYP1A1 or CYP1A2 or CYP4B1 or CYP2U1 or CYP3A4 or CYP3A7 or CYP2C19 or CYP2S1 or CYP4F11 or CYP4Z1 or CYP4F12 or CYP4X1 or CYP4F8 or CYP2B6 or CYP2F1 or CYP2A13 or CYP2A7 or CYP2A6 or CYP3A7-CYP3A51P
   Evidence: PMID 9694844
   MetaNetX MNXR103871

80. MAR01159, EC 6.2.1.3
   5-oxo-12(R)-hydroxy-eicosa-(8E,10E,14Z)-trienoyl-CoA + AMP + PPi ⇌ 6,7-dihydro-5-oxo-LTB4 + ATP + CoA  (endoplasmic reticulum)
   Genes: ACSL4 or ACSBG1 or ACSL3 or ACSBG2 or SLC27A2 or ACSL1 or ACSL6 or ACSL5 or MEIKIN
   Evidence: PMID 9784915
   MetaNetX MNXR103874

81. MAR01152
   5-oxo-6-trans-LTB4 + H+ + NADPH ⇌ 6,7-dihydro-5-oxo-LTB4 + NADP+  (peroxisome)
   Genes: CYP3A43 or CYP2D6 or CYP3A5 or CYP2C18 or CYP2E1 or CYP2J2 or CYP19A1 or CYP1B1 or CYP2C9 or CYP2C8 or CYP1A1 or CYP1A2 or CYP4B1 or CYP2U1 or CYP3A4 or CYP3A7 or CYP2S1 or CYP4F11 or CYP4Z1 or CYP4F12 or CYP4X1 or CYP4F8 or CYP2B6 or CYP2F1 or CYP2A13 or CYP2A7 or CYP2A6 or CYP3A7-CYP3A51P
   MetaNetX MNXR103870

82. MAR01156, EC 1.14.14.1
   6,7-dihydro-5-oxo-LTB4 + H+ + NADPH ⇌ 6,7-dihydro-LTB4 + NADP+  (peroxisome)
   Genes: CYP3A43 or CYP2D6 or CYP3A5 or CYP2C18 or CYP2E1 or CYP2J2 or CYP19A1 or CYP1B1 or CYP2C9 or CYP2C8 or CYP1A1 or CYP1A2 or CYP4B1 or CYP2U1 or CYP3A4 or CYP3A7 or CYP2C19 or CYP2S1 or CYP4F11 or CYP4Z1 or CYP4F12 or CYP4X1 or CYP4F8 or CYP2B6 or CYP2F1 or CYP2A13 or CYP2A7 or CYP2A6 or CYP3A7-CYP3A51P
   Evidence: PMID 9694844

83. MAR01160, EC 6.2.1.3
   5-oxo-12(R)-hydroxy-eicosa-(8E,10E,14Z)-trienoyl-CoA + AMP + PPi ⇌ 6,7-dihydro-5-oxo-LTB4 + ATP + CoA  (peroxisome)
   Genes: ACSL4 or ACSBG1 or ACSL3 or ACSBG2 or SLC27A2 or ACSL1 or ACSL6 or ACSL5 or MEIKIN
   Evidence: PMID 9784915
   MetaNetX MNXR103874